Ubiquinone and other terpenoid-quinone biosynthesis in Bacteroides faecis (metagenomic species pangenome msp_0019)
Subsystem of Gut microbiome atlas model msp_0019, a genome-scale metabolic model of Bacteroides faecis (metagenomic species pangenome msp_0019). It holds 23 reactions.
The model file names no subsystems; reactions are grouped by the subsystem or pathway that their identifiers have in BiGG, VMH, KEGG or MetaCyc, so a group may be only a fragment of its pathway.

1. L-Tyrosine:2-oxoglutarate aminotransferase, EC 2.6.1.1, 2.6.1.1, 2.6.1.9, 2.6.1.5, 2.6.1.57, 2.6.1.9
   2-Oxoglutarate + L-Tyrosine <-> L-Glutamate + p-hydroxyphenylpyruvate  (cytosol)

2. chorismate pyruvate-lyase (4-hydroxybenzoate-forming), EC 4.1.3.40
   Chorismate -> Pyruvate + 4-Hydroxybenzoate  (cytosol)

3. Chorismate hydroxymutase, EC 5.4.4.2, 5.4.99.6
   Chorismate <-> Isochorismate  (cytosol)

4. 2-succinyl-5-enolpyruvyl-6-hydroxy-3-cyclohexene-1-carboxylate, EC 2.2.1.9
   2-Oxoglutarate + H+ + Isochorismate -> CO2 + 2-Succinyl-5-enolpyruvyl-6-hydroxy-3-cyclohexene-1-carboxylate  (cytosol)

5. O-succinylbenzoate-CoA synthase, EC 4.2.1.-, 4.2.1.113
   SHCHC -> H2O + Succinylbenzoate  (cytosol)

6. O-Succinylbenzoate:CoA ligase (AMP-forming), EC 6.2.1.26
   ATP + CoA + H+ + Succinylbenzoate -> PPi + AMP + Succinylbenzoyl-CoA  (cytosol)

7. rxn05024, EC 4.1.3.36
   H+ + Succinylbenzoyl-CoA -> H2O + 1,4-Dihydroxy-2-naphthoyl-CoA  (cytosol)

8. rxn05023, EC 3.1.2.-
   H2O + 1,4-Dihydroxy-2-naphthoyl-CoA -> CoA + H+ + 1-4-Dihydroxy-2-naphthoate  (cytosol)

9. rxn04673, EC 2.5.1.-
   1-4-Dihydroxy-2-naphthoate + Phytyl diphosphate -> CO2 + PPi + H+ + Demethylphylloquinone  (cytosol)

10. rxn04674, EC 2.1.1.-
   S-Adenosyl-L-methionine + Demethylphylloquinone -> S-Adenosyl-homocysteine + H+ + Vitamin K1  (cytosol)

11. S-adenosyl-L-methionine:2-nonaprenyl-3-methyl-5-hydroxy-6-methoxy-, EC 2.1.1.64
   S-Adenosyl-L-methionine + 3-Demethylubiquinone-9 <-> S-Adenosyl-homocysteine + Ubiquinone-9  (cytosol)

12. 3-demethylubiquinone-9 3-o-methyltransferase, EC 2.1.1.64
   S-Adenosyl-L-methionine + 2-Octaprenyl-3-methyl-5-hydroxy-6-methoxy-1,4-benzoquinone <-> S-Adenosyl-homocysteine + Ubiquinone-8  (cytosol)

13. 2-hexaprenyl-3-methyl-5-hydroxy-6-methoxy-1,4-benzoquinone methyltransferase, mitochondrial, EC 2.1.1.114
   S-Adenosyl-L-methionine + 2-Hexaprenyl-3-methyl-5-hydroxy-6-methoxy-1,4-benzoquinone <-> S-Adenosyl-homocysteine + H+ + Ubiquinone-6  (cytosol)

14. S-adenosyl-L-methionine:3-polyprenylcatechol 1-O-methyltransferase, EC 2.1.1.-
   S-Adenosyl-L-methionine + 3-Polyprenylcatechol <-> S-Adenosyl-homocysteine + 2-Polyprenyl-6-methoxyphenol  (cytosol)

15. S-adenosyl-L-methionine:3-Polyprenyl-4,5-dihydroxylate5-O-methyltransferase, EC 2.1.1.114
   S-Adenosyl-L-methionine + 3-Polyprenyl-4,5-dihydroxybenzoate <-> S-Adenosyl-homocysteine + 3-Polyprenyl-4-hydroxy-5-methoxybenzoate  (cytosol)

16. S-adenosyl-L-methionine:3-hexaprenyl-4,5-dihydroxylate, EC 2.1.1.114
   S-Adenosyl-L-methionine + 3-Hexaprenyl-4,5-dihydroxybenzoate -> S-Adenosyl-homocysteine + H+ + 3-Hexaprenyl-4-hydroxy-5-methoxybenzoate  (cytosol)

17. Octaprenyl-hydroxybenzoate decarboxylase, EC 4.1.1.-
   H+ + 3-Octaprenyl-4-hydroxybenzoate -> CO2 + 2-Octaprenylphenol  (cytosol)

18. 2-octaprenyl-6-hydroxyphenol methylase, EC 2.1.1.64
   S-Adenosyl-L-methionine + 2-Octaprenyl-6-hydroxyphenol -> S-Adenosyl-homocysteine + H+ + 2-Octaprenyl-6-methoxyphenol  (cytosol)

19. rxn03397, EC 2.1.1.-
   S-Adenosyl-L-methionine + 2-Octaprenyl-6-methoxy-1,4-benzoquinone -> S-Adenosyl-homocysteine + H+ + 2-Octaprenyl-3-methyl-6-methoxy-1,4-benzoquinone  (cytosol)

20. S-adenosyl-L-methionine:gamma-tocopherol 5-O-methyltransferase, EC 2.1.1.95
   S-Adenosyl-L-methionine + gamma-Tocopherol -> S-Adenosyl-homocysteine + H+ + Vitamin E  (cytosol)

21. s-adenosylmethione:2-demethylmenaquinol methyltransferase, EC 2.1.1.-
   S-Adenosyl-L-methionine + H+ + 2dmmq7 -> S-Adenosyl-homocysteine + mql7  (cytosol)

22. rxn07335, EC 2.1.1.95
   S-Adenosyl-L-methionine + delta-Tocopherol -> S-Adenosyl-homocysteine + H+ + beta-Tocopherol  (cytosol)

23. rxn11642, EC 4.1.1.-
   CO2 + 2-Polyprenylphenol <-> H+ + 4-Hydroxy-3-polyprenylbenzoate  (cytosol)